Pseudomonas putida KT2440 merged with RP_model_1_4 (brsynth/rptools): genome-scale metabolic model of Pseudomonas putida KT2440
File merged.xml.gz in the GitHub repository brsynth/rptools.
Description: Pseudomonas putida KT2440
MNXref Version: 2019/02/13
Processed Date: 2019/05/22
Source Reference: PMID:26476456
Source Link: http://bigg.ucsd.edu

The model has 1060 reactions, 911 metabolites and 746 genes. Metabolites by compartment: cytoplasm 697, periplasmic space 125, extracellular region 89.

Subsystems (reactions, genes):
- kegg:Metabolic pathways: 432, 393
- Reactions with no subsystem: 388, 272
- kegg:Biosynthesis of secondary metabolites: 164, 191
- kegg:Microbial metabolism in diverse environments: 125, 153
- kegg:Biosynthesis of antibiotics: 118, 151
- Exchange and demand reactions: 108, 0
- kegg:Biosynthesis of amino acids: 92, 105
- kegg:Carbon metabolism: 58, 92
- kegg:Purine metabolism: 53, 36
- kegg:Fatty acid metabolism: 49, 19
- kegg:Pyrimidine metabolism: 36, 24
- kegg:Degradation of aromatic compounds: 31, 28
- kegg:Fatty acid degradation: 31, 9
- kegg:2-Oxocarboxylic acid metabolism: 30, 26
- kegg:Porphyrin and chlorophyll metabolism: 30, 29
- seed:Purine conversions: 30, 14
- seed:Purine conversions/dADP to dAMP: 30, 14
- seed:Purine conversions/dGDP to dGMP: 30, 14
- seed:Purine conversions/Adenine to AMP: 29, 14
- seed:Purine conversions/GDP to GTP: 29, 14
- seed:Purine conversions/GMP to Guanine: 29, 13
- seed:Purine conversions/AMP to Hypoxanthine: 28, 14
- seed:Purine conversions/AMP to ADP: 27, 13
- seed:Purine conversions/IMP to AMP: 27, 12
- seed:Purine conversions/IMP to Hypoxanthine: 27, 11
- seed:Purine conversions/GMP to GDP: 26, 13
- seed:Purine conversions/IMP to GMP: 25, 12
- kegg:Glycine, serine and threonine metabolism: 24, 31
- seed:pyrimidine conversions: 24, 12
- seed:pyrimidine conversions/dCMP to dTMP: 24, 12
- seed:pyrimidine conversions/dTMP to Thymine: 24, 12
- seed:pyrimidine conversions/CMP to Uracil: 23, 12
- seed:pyrimidine conversions/CTP to CMP: 23, 12
- seed:pyrimidine conversions/UMP to Uracil: 23, 11
- seed:pyrimidine conversions/UTP to CTP: 23, 12
- seed:pyrimidine conversions/dCTP to dCMP: 23, 12
- kegg:Glyoxylate and dicarboxylate metabolism: 23, 41
- seed:pyrimidine conversions/dTMP to dTTP: 22, 12
- seed:pyrimidine conversions/UMP to UTP: 21, 11
- kegg:Alanine, aspartate and glutamate metabolism: 21, 23
- kegg:Phenylalanine, tyrosine and tryptophan biosynthesis: 20, 24
- kegg:Fatty acid biosynthesis: 20, 11
- kegg:Arginine and proline metabolism: 20, 20
- kegg:Cysteine and methionine metabolism: 20, 17
- kegg:Carbon fixation pathways in prokaryotes: 19, 28
- kegg:Pyruvate metabolism: 19, 29
- kegg:Aminoacyl-tRNA biosynthesis: 19, 23
- kegg:Xylene degradation: 18, 15
- kegg:Fatty acid elongation: 18, 5
- kegg:Benzoate degradation: 18, 30
- kegg:Arginine biosynthesis: 17, 19
- seed:Coenzyme B12 biosynthesis: 17, 16
- seed:Fatty Acid Biosynthesis FASII: 17, 6
- seed:Fatty Acid Biosynthesis FASII/AcetylCoA to MalonylCoA: 17, 6
- kegg:Lysine degradation: 16, 13
- seed:Coenzyme B12 biosynthesis/Uroporphyrinogen III to Coenzyme B12 aerobic: 16, 16
- seed:Coenzyme B12 biosynthesis/Uroporphyrinogen III to Coenzyme B12 anaerobic: 16, 15
- seed:Arginine and Ornithine Degradation: 15, 18
- seed:Arginine and Ornithine Degradation/Ornithine to Glutamate: 15, 18
- kegg:Methane metabolism: 15, 22
- kegg:Valine, leucine and isoleucine degradation: 14, 8
- seed:Arginine and Ornithine Degradation/CarbamoylP to Ammonia: 14, 18
- seed:Arginine and Ornithine Degradation/Glutamate to Oxoglutarate: 14, 18
- seed:Arginine and Ornithine Degradation/Ornithine to Putrescine: 14, 18
- seed:Heme and Siroheme Biosynthesis: 14, 12
- seed:Heme and Siroheme Biosynthesis/Aminolevulinate to Uroporphyrinogen III: 14, 12
- seed:Heme and Siroheme Biosynthesis/Glutamate to Aminolevulinate: 14, 12
- seed:Heme and Siroheme Biosynthesis/Glycine to Aminolevulinate: 14, 12
- seed:Heme and Siroheme Biosynthesis/Uroporphyrinogen III to Heme: 14, 12
- seed:Heme and Siroheme Biosynthesis/Uroporphyrinogen III to Protoporphyrin: 14, 12
- seed:Heme and Siroheme Biosynthesis/Uroporphyrinogen III to Siroheme: 14, 12
- kegg:Nicotinate and nicotinamide metabolism: 14, 9
- kegg:Histidine metabolism: 13, 14
- kegg:Valine, leucine and isoleucine biosynthesis: 13, 10
- seed:Arginine and Ornithine Degradation/Putrescine to Aminobutanal: 13, 17
- kegg:Butanoate metabolism: 13, 18
- metacyc:heterolactic fermentation: 13, 14
- seed:Arginine and Ornithine Degradation/Arginine to Glutamate: 12, 16
- seed:Arginine and Ornithine Degradation/Arginine to Ornithine: 12, 16
- seed:Arginine and Ornithine Degradation/Ornithine to Proline: 12, 16
- kegg:Pantothenate and CoA biosynthesis: 11, 12
- seed:Lysine degradation: 11, 7
- seed:Lysine degradation/Lysine to Aminoadipate: 11, 7
- seed:Isoprenoid Biosynthesis: 11, 11
- seed:Isoprenoid Biosynthesis/AcetylCoA to AcetoacetylCoA: 11, 11
- seed:Isoprenoid Biosynthesis/FarnesylPP to UndecaprenylPP: 11, 11
- seed:Isoprenoid Biosynthesis/IsopentenylPP to DimethylallylPP: 11, 11
- kegg:One carbon pool by folate: 11, 14
- seed:TCA Cycle: 11, 17
- seed:TCA Cycle/AcetylCoA and Oxaloacetate to Oxaloacetate: 11, 17
- seed:TCA Cycle/AcetylCoA and Oxaloacetate to Oxoglutarate: 11, 17
- seed:TCA Cycle/AcetylCoA and Oxaloacetate to SuccinylCoA: 11, 17
- seed:TCA Cycle/Fumarate to Oxaloacetate: 11, 17
- seed:TCA Cycle/Oxaloacetate to Succinate: 11, 17
- seed:TCA Cycle/Oxaloacetate to SuccinylCoA: 11, 17
- seed:TCA Cycle/SuccinylCoA to Oxaloacetate: 11, 17
- seed:Entner-Doudoroff Pathway: 11, 10
- seed:Entner-Doudoroff Pathway/Gluconate to Glyceraldehyde3P and Pyruvate: 11, 10
- seed:Entner-Doudoroff Pathway/Gluconate to Phosphogluconate: 11, 10
- seed:Entner-Doudoroff Pathway/Glucose to Phosphogluconate: 11, 10
- seed:Entner-Doudoroff Pathway/Phosphogluconate to Glyceraldehyde3P and Pyruvate: 11, 10
- kegg:Pentose phosphate pathway: 10, 10
- kegg:Terpenoid backbone biosynthesis: 10, 10
- seed:Isoprenoid Biosynthesis/GeranylPP and IsopentenylPP to FarnesylPP: 10, 10
- seed:Isoprenoid Biosynthesis/IsopentenylPP and DimethylallylPP to GeranylPP: 10, 10
- seed:Isoprenoid Biosynthesis/Pyruvate and Glyceraldehyde3P to DimethylallylPP: 10, 10
- seed:Isoprenoid Biosynthesis/Pyruvate and Glyceraldehyde3P to IsopentenylPP: 10, 10
- seed:Arginine and Ornithine Degradation/Arginine to Putrescine: 10, 13
- kegg:Carbon fixation in photosynthetic organisms: 10, 9
- metacyc:mixed acid fermentation: 10, 13
- seed:Methionine Biosynthesis: 10, 11
- seed:Methionine Biosynthesis/Adenosylmethionine to Homocysteine: 10, 11
- seed:Methionine Biosynthesis/Homocysteine to Methionine: 10, 11
- seed:Methionine Biosynthesis/Homoserine to Homocysteine using Sulfhydrylation: 10, 11
- seed:Methionine Biosynthesis/Methionine to Adenosylmethionine: 10, 11
- kegg:Glycolysis / Gluconeogenesis: 10, 16
- kegg:Glutathione metabolism: 10, 12
- seed:Branched-Chain Amino Acid Biosynthesis: 9, 7
- seed:Branched-Chain Amino Acid Biosynthesis/Oxoisovalerate to Leucine: 9, 7
- seed:Lysine degradation/Aminopentanoate to Glutarate: 9, 7
- seed:Lysine degradation/Lysine to Aminopentanoate: 9, 7
- kegg:Propanoate metabolism: 9, 15
- seed:Isoprenoid Biosynthesis/AcetylCoA and AcetoacetylCoA to IsopentenylPP: 9, 8
- seed:Glutamine, Glutamate, Aspartate and Asparagine Biosynthesis: 9, 10
- seed:Glutamine, Glutamate, Aspartate and Asparagine Biosynthesis/Aspartate to Asparagine: 9, 10
- seed:Glutamine, Glutamate, Aspartate and Asparagine Biosynthesis/Fumarate to Aspartate: 9, 10
- seed:Glutamine, Glutamate, Aspartate and Asparagine Biosynthesis/Oxaloacetate to Aspartate: 9, 10
- seed:Glutamine, Glutamate, Aspartate and Asparagine Biosynthesis/Oxoglutarate to Glutamate: 9, 10
- kegg:Lysine biosynthesis: 9, 10
- seed:Lysine Biosynthesis DAP Pathway: 9, 11
- seed:Lysine Biosynthesis DAP Pathway/Aspartate to Diaminoheptanedioate: 9, 11
- seed:Lysine Biosynthesis DAP Pathway/Diaminoheptanedioate to Lysine: 9, 11
- seed:Glycolysis and Gluconeogenesis: 9, 10
- seed:Glycolysis and Gluconeogenesis/Fructose16BP to Pyruvate: 9, 10
- seed:Glycolysis and Gluconeogenesis/Fructose6P to Pyruvate: 9, 10
- seed:Glycolysis and Gluconeogenesis/Glucose6P to Pyruvate: 9, 10
- seed:Glycolysis and Gluconeogenesis/Glucose to Glucose6P: 9, 10
- seed:Glycolysis and Gluconeogenesis/Glucose to Glycerate3P: 9, 10
- seed:Glycolysis and Gluconeogenesis/Glucose to GlyceroneP: 9, 10
- seed:Glycolysis and Gluconeogenesis/Glucose to Phosphoenolpyruvate: 9, 10
- seed:Glycolysis and Gluconeogenesis/Glucose to Pyruvate: 9, 10
- seed:Glycolysis and Gluconeogenesis/Glyceraldehyde3P to Pyruvate: 9, 10
- seed:Glycolysis and Gluconeogenesis/Phosphoenolpyruvate to Glucose6P: 9, 10
- seed:Glycolysis and Gluconeogenesis/Pyruvate to Phosphoenolpyruvate: 9, 10
- seed:Methionine Biosynthesis/Serine to Cysteine: 9, 10
- seed:Chorismate Synthesis: 9, 12
- seed:Chorismate Synthesis/Erythrose4P and Phosphoenolpyruvate to Chorismate: 9, 12
- metacyc:adenosine nucleotides degradation I: 9, 6
- metacyc:L-arginine biosynthesis II (acetyl cycle): 9, 11
- seed:Arginine Biosynthesis extended: 9, 10
- seed:Arginine Biosynthesis extended/Glutamate to Arginine: 9, 10
- seed:Tryptophan synthesis: 8, 8
- seed:Tryptophan synthesis/Chorismate to Tryptophan: 8, 8
- metacyc:L-histidine biosynthesis: 8, 9
- seed:Histidine Biosynthesis: 8, 9
- seed:Histidine Biosynthesis/PRPP to Histidine and AICAR: 8, 9
- metacyc:superpathway of pyrimidine deoxyribonucleotides de novo biosynthesis (E. coli): 8, 6
- seed:Branched-Chain Amino Acid Biosynthesis/Oxoisovalerate to Valine: 8, 7
- seed:Branched-Chain Amino Acid Biosynthesis/Pyruvate to Oxoisovalerate: 8, 7
- seed:Branched-Chain Amino Acid Biosynthesis/Threonine and Pyruvate to Isoleucine: 8, 7
- metacyc:Bifidobacterium shunt: 8, 8
- metacyc:gluconeogenesis I: 8, 8
- seed:Glycolysis and Gluconeogenesis/GlyceroneP to Pyruvate: 8, 9
- seed:Methionine Biosynthesis/Homoserine to Homocysteine using Cysteine: 8, 10
- seed:Peptidoglycan Biosynthesis 2: 8, 9
- seed:Peptidoglycan Biosynthesis 2/UDP N acetylglucosamine to UDP N acetylmuramate: 8, 9
- seed:Peptidoglycan Biosynthesis 2/UDP N acetylmuramate to UDP N acetylmuramoyl plus more: 8, 9
- seed:Glyoxylate bypass: 8, 9
- seed:Glyoxylate bypass/AcetylCoA and Glyoxylate to Oxaloacetate: 8, 9
- seed:Pyruvate metabolism II: 8, 13
- seed:Pyruvate metabolism II/ acetyl-CoA, acetogenesis from pyruvate/Acetaldehyde to AcetylCoA: 8, 13
- seed:Pyruvate metabolism II/ acetyl-CoA, acetogenesis from pyruvate/Acetate to AcetylCoA: 8, 13
- seed:Pyruvate metabolism II/ acetyl-CoA, acetogenesis from pyruvate/Pyruvate to AcetylCoA: 8, 13
- kegg:Riboflavin metabolism: 8, 9
- metacyc:pyrimidine deoxyribonucleotides de novo biosynthesis I: 7, 5
- metacyc:pyrimidine deoxyribonucleotides de novo biosynthesis III: 7, 5
- seed:Leucine Degradation and HMG-CoA Metabolism: 7, 7
- seed:Leucine Degradation and HMG-CoA Metabolism/IsovalerylCoA to AcetoacetylCoA and AcetylCoA: 7, 7
- seed:Leucine Degradation and HMG-CoA Metabolism/Leucine to IsovalerylCoA: 7, 7
- seed:De Novo Pyrimidine Synthesis: 7, 8
- seed:De Novo Pyrimidine Synthesis/Glutamine to CarbamoylP: 7, 8
- seed:Glutamine, Glutamate, Aspartate and Asparagine Biosynthesis/Glutamate to Glutamine: 7, 8
- seed:Glutamine, Glutamate, Aspartate and Asparagine Biosynthesis/Glutamine to Glutamate: 7, 8
- metacyc:pyruvate fermentation to hexanol (engineered): 7, 6
- metacyc:L-lysine biosynthesis I: 7, 9
- kegg:Vitamin B6 metabolism: 7, 6
- metacyc:glycolysis I (from glucose 6-phosphate): 7, 8
- metacyc:glycolysis II (from fructose 6-phosphate): 7, 8
- seed:Glutamine, Glutamate, Aspartate and Asparagine Biosynthesis/Glutamate racemase: 7, 8
- metacyc:cob(II)yrinate a,c-diamide biosynthesis II (late cobalt incorporation): 7, 7
- kegg:Citrate cycle (TCA cycle): 7, 10
- metacyc:gluconeogenesis III: 7, 7
- metacyc:partial TCA cycle (obligate autotrophs): 7, 11
- seed:Folate Biosynthesis: 7, 8
- seed:Folate Biosynthesis/Dihydrofolate to Tetrahydrofolate: 7, 8
- seed:Folate Biosynthesis/Folate to Tetrahydrofolate: 7, 8
- seed:Folate Biosynthesis/GTP and Chorismate to Tetrahydrofolate: 7, 8
- seed:Common Pathway For Synthesis of Aromatic Compounds (DAHP synthase to chorismate): 7, 11
- seed:Common Pathway For Synthesis of Aromatic Compounds (DAHP synthase to chorismate)/Erythrose4P and Phosphoenolpyruvate to Chorismate: 7, 11
- seed:Riboflavin, FMN and FAD metabolism: 7, 8
- seed:Riboflavin, FMN and FAD metabolism/FMN to FAD: 7, 8
- seed:Riboflavin, FMN and FAD metabolism/GTP and Ribulose5P to Riboflavin: 7, 8
- seed:Riboflavin, FMN and FAD metabolism/Riboflavin to FMN: 7, 8
- kegg:Sulfur metabolism: 7, 11
- metacyc:glycolysis III (from glucose): 7, 8
- metacyc:L-arginine biosynthesis III (via N-acetyl-L-citrulline): 7, 9
- metacyc:L-tryptophan biosynthesis: 6, 7
- kegg:Tyrosine metabolism: 6, 7
- seed:De Novo Pyrimidine Synthesis/CarbamoylP and PRPP to UMP: 6, 7
- metacyc:methylerythritol phosphate pathway I: 6, 6
- metacyc:methylerythritol phosphate pathway II: 6, 6
- seed:Pyridoxin (Vitamin B6) Biosynthesis: 6, 6
- seed:Pyridoxin (Vitamin B6) Biosynthesis/Erythrose4P and Deoxyxylulose5P to Pyridoxal5P: 6, 6
- seed:Pyridoxin (Vitamin B6) Biosynthesis/Glyceraldehyde3P and Pyruvate to Deoxyxylulose5P: 6, 6
- seed:Pyridoxin (Vitamin B6) Biosynthesis/Pyridoxal to Pyridoxal5P: 6, 6
- seed:Pyridoxin (Vitamin B6) Biosynthesis/Pyridoxamine to Pyridoxal5P: 6, 6
- seed:Pyridoxin (Vitamin B6) Biosynthesis/Pyridoxine to Pyridoxal5P: 6, 6
- seed:Pyridoxin (Vitamin B6) Biosynthesis/Ribulose5P and Glyceraldehyde3P to Pyridoxal5P: 6, 6
- kegg:Folate biosynthesis: 6, 6
- seed:Threonine and Homoserine Biosynthesis: 6, 6
- seed:Threonine and Homoserine Biosynthesis/Aspartate to Homoserine: 6, 6
- seed:Threonine and Homoserine Biosynthesis/Homoserine to Threonine: 6, 6
- seed:Threonine and Homoserine Biosynthesis/Oxaloacetate to Homoserine: 6, 6
- metacyc:superpathway of glucose and xylose degradation: 6, 7
- seed:Fermentations: 6, 5
- seed:Pyruvate metabolism I: 6, 7
- seed:Pyruvate metabolism I/ anaplerotic reactions, PEP/Malate to Pyruvate: 6, 7
- seed:Pyruvate metabolism I/ anaplerotic reactions, PEP/Oxaloacetate to Phosphoenolpyruvate: 6, 7
- seed:Pyruvate metabolism I/ anaplerotic reactions, PEP/Pyruvate to Malate: 6, 7
- metacyc:UDP-N-acetylmuramoyl-pentapeptide biosynthesis I (meso-diaminopimelate containing): 6, 7
- metacyc:UDP-N-acetylmuramoyl-pentapeptide biosynthesis II (lysine-containing): 6, 7
- metacyc:TCA cycle I (prokaryotic): 6, 12
- metacyc:TCA cycle II (plants and fungi): 6, 12
- metacyc:TCA cycle IV (2-oxoglutarate decarboxylase): 6, 9
- metacyc:methylaspartate cycle: 6, 10
- seed:Coenzyme A Biosynthesis: 6, 8
- seed:Coenzyme A Biosynthesis/Aspartate and Oxoisovalerate to Pantothenate: 6, 8
- seed:Coenzyme A Biosynthesis/Pantetheine to CoA: 6, 8
- seed:Coenzyme A Biosynthesis/Pantothenate to CoA: 6, 8
- kegg:Amino sugar and nucleotide sugar metabolism: 6, 5
- kegg:Peptidoglycan biosynthesis: 6, 7
- seed:De Novo Pyrimidine Synthesis/Uracil and PRPP to UMP: 6, 7
- metacyc:L-leucine biosynthesis: 6, 5
- seed:Protocatechuate branch of beta-ketoadipate pathway: 6, 9
- seed:Protocatechuate branch of beta-ketoadipate pathway/OxoadipylCoA to AcetylCoA and SuccinylCoA: 6, 9
- seed:Protocatechuate branch of beta-ketoadipate pathway/Protocatechuate to OxoadipylCoA: 6, 9
- seed:NAD and NADP cofactor biosynthesis global: 6, 6
- seed:NAD and NADP cofactor biosynthesis global/Aspartate and PRPP to NAD: 6, 6
- seed:NAD and NADP cofactor biosynthesis global/NAD to NADP: 6, 6
- seed:NAD and NADP cofactor biosynthesis global/Ribosylnicotinamide to NAD: 6, 6
- seed:NAD and NADP cofactor biosynthesis global/Tryptophan and PRPP to NAD: 6, 6
- metacyc:palmitate biosynthesis I (animals and fungi): 6, 3
- metacyc:palmitate biosynthesis II (bacteria and plants): 6, 5
- seed:Glycerolipid and Glycerophospholipid Metabolism in Bacteria: 6, 4
- seed:Glycerolipid and Glycerophospholipid Metabolism in Bacteria/Diacylglycerol3P to Cardiolipin: 6, 4
- seed:Glycerolipid and Glycerophospholipid Metabolism in Bacteria/Diacylglycerol3P to Phosphatidylethanolamine: 6, 4
- seed:Glycerolipid and Glycerophospholipid Metabolism in Bacteria/Diacylglycerol to Diacylglycerol3P: 6, 4
- seed:Glycerolipid and Glycerophospholipid Metabolism in Bacteria/Glycerate3P to Diacylglycerol3P: 6, 4
- seed:Glycerolipid and Glycerophospholipid Metabolism in Bacteria/GlyceroneP to Diacylglycerol3P: 6, 4
- kegg:Phenylalanine metabolism: 6, 7
- metacyc:gluconeogenesis II (Methanobacterium thermoautotrophicum): 6, 6
- metacyc:glycerol degradation to butanol: 6, 7
- metacyc:glycolysis IV (plant cytosol): 6, 7
- metacyc:(8E,10E)-dodeca-8,10-dienol biosynthesis: 6, 4
- metacyc:L-tyrosine degradation I: 5, 6
- metacyc:3-hydroxypropanoate/4-hydroxybutanate cycle: 5, 10
- metacyc:UMP biosynthesis I: 5, 6
- metacyc:UMP biosynthesis II: 5, 6
- metacyc:UMP biosynthesis III: 5, 6
- metacyc:pyridoxal 5'-phosphate biosynthesis I: 5, 5
- metacyc:L-arginine degradation II (AST pathway): 5, 6
- kegg:D-Glutamine and D-glutamate metabolism: 5, 5
- metacyc:L-citrulline biosynthesis: 5, 5
- seed:Gamma-aminobutyrate (GABA) shunt: 5, 6
- seed:Gamma-aminobutyrate (GABA) shunt/Aminobutanal to Succinate semialdehyde: 5, 6
- seed:Gamma-aminobutyrate (GABA) shunt/Succinate semialdehyde to CrotonoylCoA: 5, 6
- seed:Gamma-aminobutyrate (GABA) shunt/Succinate semialdehyde to Succinate: 5, 6
- kegg:Synthesis and degradation of ketone bodies: 5, 7
- kegg:Aminobenzoate degradation: 5, 6
- metacyc:anaerobic energy metabolism (invertebrates, cytosol): 5, 5
- seed:Calvin-Benson cycle: 5, 5
- seed:Calvin-Benson cycle/Glyceraldehyde3P to Ribulose15BP: 5, 5
- seed:Pentose phosphate pathway: 5, 4
- seed:Pentose phosphate pathway/Glucose6P to Erythrose4P and Fructose6P: 5, 4
- seed:Pentose phosphate pathway/Glucose6P to Glyceraldehyde3P and Fructose6P: 5, 4
- seed:Pentose phosphate pathway/Glucose6P to PRPP: 5, 4
- seed:Pentose phosphate pathway/Glucose6P to Ribulose5P: 5, 4
- seed:Pentose phosphate pathway/Glucose6P to Sedoheptulose7P and Glyceraldehyde3P: 5, 4
- seed:Pentose phosphate pathway/Glucose6P to Xylulose5P: 5, 4
- seed:Pentose phosphate pathway/Phosphogluconate to Glyceraldehyde3P and Fructose6P: 5, 4
- metacyc:superpathway of fermentation (Chlamydomonas reinhardtii): 5, 4
- seed:Fermentations/ Lactate/Fructose6P to Acetate and Erythrose4P: 5, 4
- seed:Fermentations/ Lactate/Fructose6P to Ethanol and Erythrose4P: 5, 4
- seed:Fermentations/ Lactate/Pyruvate to Lactate: 5, 4
- seed:Fermentations/ Lactate/Xylulose5P to Acetate and Glyceraldehyde3P: 5, 4
- seed:Fermentations/ Lactate/Xylulose5P to Ethanol and Glyceraldehyde3P: 5, 4
- metacyc:reductive TCA cycle I: 5, 9
- seed:Pyruvate metabolism I/ anaplerotic reactions, PEP/Oxaloacetate to Pyruvate: 5, 5
- seed:Pyruvate metabolism I/ anaplerotic reactions, PEP/Phosphoenolpyruvate to Oxaloacetate: 5, 5
- metacyc:L-isoleucine degradation I: 5, 5
- metacyc:C4 photosynthetic carbon assimilation cycle, NAD-ME type: 5, 3
- metacyc:TCA cycle III (animals): 5, 9
- seed:Glyoxylate bypass/AcetylCoA and Oxaloacetate to Succinate and Glyoxylate: 5, 5
- metacyc:nicotinate degradation I: 5, 0
- metacyc:nicotine degradation II (pyrrolidine pathway): 5, 1
- kegg:Nitrogen metabolism: 5, 6
- metacyc:flavin biosynthesis I (bacteria and plants): 5, 4
- metacyc:2-methylcitrate cycle I: 5, 5
- metacyc:L-histidine degradation II: 5, 5
- seed:Histidine Degradation: 5, 5
- seed:Histidine Degradation/Histidine to Glutamate: 5, 5
- seed:Isoleucine degradation: 5, 3
- seed:Isoleucine degradation/Isoleucine to MethylbutanoylCoA: 5, 3
- seed:Isoleucine degradation/MethylbutanoylCoA to PropanoylCoA: 5, 3
- metacyc:L-leucine degradation I: 5, 6
- metacyc:purine nucleobases degradation I (anaerobic): 5, 10
- metacyc:purine nucleobases degradation II (anaerobic): 5, 11
- seed:Fermentations/ Mixed acid/Phosphoenolpyruvate to Oxaloacetate: 5, 4
- seed:Fermentations/ Mixed acid/Pyruvate to Acetate and Formate: 5, 4
- seed:Fermentations/ Mixed acid/Pyruvate to Ethanol and Formate: 5, 4
- seed:Catechol branch of beta-ketoadipate pathway: 5, 7
- seed:Catechol branch of beta-ketoadipate pathway/Catechol to OxoadipylCoA: 5, 7
- seed:NAD and NADP cofactor biosynthesis global/Nicotinamide and PRPP to NAD: 5, 5
- seed:NAD and NADP cofactor biosynthesis global/Nicotinate and PRPP to NAD: 5, 5
- metacyc:UTP and CTP dephosphorylation I: 5, 3
- metacyc:guanosine nucleotides degradation II: 5, 6
- metacyc:chorismate biosynthesis from 3-dehydroquinate: 5, 8
- metacyc:1-butanol autotrophic biosynthesis (engineered): 5, 9
- seed:The Tartronate Semialdehyde Hub: 5, 5
- seed:The Tartronate Semialdehyde Hub/Tartrate to Oxaloacetate: 5, 5
- metacyc:adenosylcobalamin biosynthesis from cobyrinate a,c-diamide II: 5, 6
- metacyc:NAD biosynthesis I (from aspartate): 5, 5
- metacyc:3-methylbutanol biosynthesis (engineered): 5, 4
- seed:Proline Synthesis: 5, 4
- seed:Proline Synthesis/Glutamate to Proline: 5, 4
- metacyc:adenosine nucleotides degradation II: 5, 5
- metacyc:L-ornithine biosynthesis I: 5, 6
- metacyc:pyrimidine deoxyribonucleotide phosphorylation: 4, 3
- metacyc:pyrimidine deoxyribonucleotides biosynthesis from CTP: 4, 4
- metacyc:pyrimidine deoxyribonucleotides de novo biosynthesis IV: 4, 4
- metacyc:L-valine biosynthesis: 4, 5
- seed:Valine degradation: 4, 3
- seed:Valine degradation/IsobutyrylCoA to Methylmalonate semialdehyde: 4, 3
- seed:Valine degradation/Methylmalonate semialdehyde to PropanoylCoA: 4, 3
- seed:Valine degradation/Valine to IsobutyrylCoA: 4, 3
- metacyc:pyrimidine deoxyribonucleotides de novo biosynthesis II: 4, 4
- metacyc:TCA cycle VIII (helicobacter): 4, 8
- metacyc:ketolysis: 4, 6
- metacyc:tetrapyrrole biosynthesis I (from glutamate): 4, 5
- metacyc:L-lysine biosynthesis II: 4, 6
- metacyc:L-lysine biosynthesis VI: 4, 6
- metacyc:ppGpp biosynthesis: 4, 4
- metacyc:Rubisco shunt: 4, 5
- metacyc:formaldehyde assimilation III (dihydroxyacetone cycle): 4, 4
- seed:Calvin-Benson cycle/Ribulose15BP to Glyceraldehyde3P: 4, 4
- kegg:Tryptophan metabolism: 4, 6
- metacyc:L-glutamate degradation V (via hydroxyglutarate): 4, 6
- metacyc:crotonate fermentation (to acetate and cyclohexane carboxylate): 4, 6
- metacyc:glutaryl-CoA degradation: 4, 6
- metacyc:pyruvate fermentation to butanoate: 4, 6
- metacyc:pyruvate fermentation to butanol I: 4, 6
- metacyc:pyruvate fermentation to butanol II (engineered): 4, 6
- seed:Acetyl-CoA fermentation to Butyrate: 4, 6
- seed:Acetyl-CoA fermentation to Butyrate/AcetylCoA to CrotonoylCoA: 4, 6
- seed:Acetyl-CoA fermentation to Butyrate/ButanoylCoA to Butanoate: 4, 6
- seed:Acetyl-CoA fermentation to Butyrate/CrotonoylCoA to ButanoylCoA: 4, 6
- seed:Ribonucleotide reduction: 4, 2
- seed:Ribonucleotide reduction/ADP to dADP: 4, 2
- seed:Ribonucleotide reduction/ATP to dATP: 4, 2
- seed:Ribonucleotide reduction/CTP to dCTP: 4, 2
- seed:Ribonucleotide reduction/GDP to dGDP: 4, 2
- seed:Ribonucleotide reduction/GTP to dGTP: 4, 2
- seed:De Novo Purine Biosynthesis: 4, 4
- seed:De Novo Purine Biosynthesis/AICAR to IMP: 4, 4
- seed:De Novo Purine Biosynthesis/AIR to IMP: 4, 4
- seed:De Novo Purine Biosynthesis/PRPP to AIR: 4, 4
- seed:De Novo Purine Biosynthesis/Ribose5P to PRPP: 4, 4
- metacyc:adenosine ribonucleotides de novo biosynthesis: 4, 11
- metacyc:glyoxylate cycle: 4, 5
- metacyc:incomplete reductive TCA cycle: 4, 7
- metacyc:reductive TCA cycle II: 4, 8
- metacyc:nicotine degradation III (VPP pathway): 4, 0
- seed:Quinate degradation: 4, 7
- seed:Quinate degradation/Quinate to Protocatechuate: 4, 7
- metacyc:coenzyme A biosynthesis II (mammalian): 4, 4
- metacyc:flavin biosynthesis III (fungi): 4, 3
- metacyc:2-methylcitrate cycle II: 4, 4
- metacyc:L-isoleucine biosynthesis IV: 4, 5
- kegg:Phenylpropanoid biosynthesis: 4, 2
- metacyc:chitin degradation to ethanol: 4, 5
- metacyc:ethanol degradation II: 4, 9
- metacyc:L-isoleucine biosynthesis I (from threonine): 4, 5
- metacyc:L-isoleucine biosynthesis III: 4, 5
- seed:Methylcitrate cycle: 4, 4
- seed:Methylcitrate cycle/Propanoate to PropanoylCoA: 4, 4
- seed:Methylcitrate cycle/PropanoylCoA to Succinate: 4, 4
- metacyc:L-lysine fermentation to acetate and butanoate: 4, 4
- metacyc:acetylene degradation: 4, 3
- metacyc:urate biosynthesis/inosine 5'-phosphate degradation: 4, 5
- metacyc:guanosine nucleotides degradation I: 4, 5
- metacyc:guanosine nucleotides degradation III: 4, 5
- metacyc:Entner-Doudoroff pathway III (semi-phosphorylative): 4, 5
- metacyc:ethylene biosynthesis V (engineered): 4, 5
- metacyc:glycolysis V (Pyrococcus): 4, 5
- metacyc:photosynthetic 3-hydroxybutanoate biosynthesis (engineered): 4, 8
- metacyc:ketogenesis: 4, 5
- kegg:Glycerolipid metabolism: 4, 2
- metacyc:guanosine ribonucleotides de novo biosynthesis: 4, 4
- kegg:beta-Alanine metabolism: 4, 3
- metacyc:L-lysine degradation V: 4, 1
- seed:Polyamine Metabolism: 4, 3
- seed:Polyamine Metabolism/Putrescine to Spermidine: 4, 3
- metacyc:TCA cycle VII (acetate-producers): 4, 9
- metacyc:purine deoxyribonucleosides salvage: 4, 3
- seed:Glutathione Redox Metabolism: 4, 6
- seed:Glutathione Redox Metabolism/Glutamate and Cysteine and Glycine to Glutathione: 4, 6
- seed:Glutathione Redox Metabolism/Glutathione disulfide to Glutathione: 4, 6
- seed:Glutathione Redox Metabolism/H2O2 to H2O by Glutathione: 4, 6
- metacyc:L-arginine biosynthesis I (via L-ornithine): 4, 6
- metacyc:L-arginine biosynthesis IV (archaebacteria): 4, 6
- kegg:Tropane, piperidine and pyridine alkaloid biosynthesis: 4, 1
- kegg:Carbapenem biosynthesis: 4, 3
- metacyc:anaerobic energy metabolism (invertebrates, mitochondrial): 4, 10
- kegg:Thiamine metabolism: 3, 2
- metacyc:toluene degradation to benzoate: 3, 4
- kegg:Ubiquinone and other terpenoid-quinone biosynthesis: 3, 4
- metacyc:m-xylene degradation to m-toluate: 3, 4
- kegg:Glucosinolate biosynthesis: 3, 1
- metacyc:L-valine degradation I: 3, 5
- seed:Alanine biosynthesis: 3, 2
- seed:Alanine biosynthesis/Cysteine to L Alanine: 3, 2
- seed:Alanine biosynthesis/L Alanine to D Alanine: 3, 2
- seed:Alanine biosynthesis/Pyruvate to L Alanine: 3, 2
- metacyc:fatty acid biosynthesis initiation I: 3, 6
- kegg:Toluene degradation: 3, 3
- metacyc:ectoine biosynthesis: 3, 4
- metacyc:norspermidine biosynthesis: 3, 4
- metacyc:octanoyl-[acyl-carrier protein] biosynthesis (mitochondria, yeast): 3, 6
- metacyc:tetrapyrrole biosynthesis II (from glycine): 3, 4
- metacyc:L-lysine biosynthesis III: 3, 4
- seed:Pyruvate Alanine Serine Interconversions: 3, 6
- seed:Pyruvate Alanine Serine Interconversions/Aminoisobutanoate to Methylmalonate semialdehyde: 3, 6
- seed:Pyruvate Alanine Serine Interconversions/D Alanine to L Alanine: 3, 6
- seed:Pyruvate Alanine Serine Interconversions/L Alanine to Pyruvate: 3, 6
- seed:Pyruvate Alanine Serine Interconversions/Pyruvate to D Alanine: 3, 6
- seed:Pyruvate Alanine Serine Interconversions/Pyruvate to Serine: 3, 6
- seed:Pyruvate Alanine Serine Interconversions/beta Alanine to Malonate semialdehyde: 3, 6
- seed:Stringent Response, (p)ppGpp metabolism: 3, 3
- seed:Stringent Response, (p)ppGpp metabolism/GDP to ppGpp: 3, 3
- seed:Stringent Response, (p)ppGpp metabolism/GTP to ppGpp: 3, 3
- seed:Stringent Response, (p)ppGpp metabolism/ppGpp to GDP: 3, 3
- metacyc:Calvin-Benson-Bassham cycle: 3, 3
- metacyc:gallate degradation III (anaerobic): 3, 3
- seed:Polyhydroxybutyrate metabolism: 3, 4
- seed:Polyhydroxybutyrate metabolism/Acetoacetate to R 3 HydroxybutanoylCoA: 3, 4
- seed:Polyhydroxybutyrate metabolism/CrotonoylCoA to R 3 HydroxybutanoylCoA: 3, 4
- seed:Polyhydroxybutyrate metabolism/Hydroxybutanoyloxybutanoate to Acetoacetate: 3, 4
- seed:Polyhydroxybutyrate metabolism/Polyhydroxybutyrate depolymerization: 3, 4
- seed:Polyhydroxybutyrate metabolism/Polyhydroxybutyrate polymerization: 3, 4
- seed:Polyhydroxybutyrate metabolism/S 3 HydroxybutanoylCoA to R 3 HydroxybutanoylCoA: 3, 4
- metacyc:pentose phosphate pathway (oxidative branch) I: 3, 3
- metacyc:pyridoxal 5'-phosphate salvage II (plants): 3, 2
- metacyc:inosine-5'-phosphate biosynthesis I: 3, 3
- metacyc:inosine-5'-phosphate biosynthesis II: 3, 3
- metacyc:inosine-5'-phosphate biosynthesis III: 3, 3
- metacyc:aminomethylphosphonate degradation: 3, 3
- metacyc:glyphosate degradation III: 3, 3
- metacyc:UTP and CTP de novo biosynthesis: 3, 4
- metacyc:formaldehyde assimilation I (serine pathway): 3, 3
- metacyc:L-glutamine biosynthesis III: 3, 4
- metacyc:coenzyme A biosynthesis I: 3, 3
- metacyc:6-hydroxymethyl-dihydropterin diphosphate biosynthesis I: 3, 4
- metacyc:flavin biosynthesis II (archaea): 3, 3
- seed:UDP-N-acetylmuramate from Fructose-6-phosphate Biosynthesis: 3, 3
- seed:UDP-N-acetylmuramate from Fructose-6-phosphate Biosynthesis/Fructose6P to UDP N acetylglucosamine: 3, 3
- seed:UDP-N-acetylmuramate from Fructose-6-phosphate Biosynthesis/UDP N acetylglucosamine to UDP N acetylmuramate: 3, 3
- metacyc:2-methylbutanoate biosynthesis: 3, 0
- metacyc:ethanol degradation III: 3, 8
- metacyc:ethanol degradation IV: 3, 8
- metacyc:L-isoleucine biosynthesis II: 3, 4
- kegg:Taurine and hypotaurine metabolism: 3, 2
- metacyc:pyruvate fermentation to acetate II: 3, 5
- seed:Ethanolamine utilization: 3, 2
- seed:Ethanolamine utilization/Ethanolamine to AcetylCoA: 3, 2
- metacyc:L-arginine degradation VIII (arginine oxidase pathway): 3, 3
- seed:Glycerol and Glycerol-3-phosphate Uptake and Utilization: 3, 3
- seed:Glycerol and Glycerol-3-phosphate Uptake and Utilization/Glycerol3P to GlyceroneP: 3, 3
- seed:Glycerol and Glycerol-3-phosphate Uptake and Utilization/Glycerol to GlyceroneP: 3, 3
- seed:Glycerol and Glycerol-3-phosphate Uptake and Utilization/Glycerophosphocholine to GlyceroneP and Choline: 3, 3
- seed:Glycerol and Glycerol-3-phosphate Uptake and Utilization/Glycerophosphoethanolamine to GlyceroneP and Ethanolamine: 3, 3
- metacyc:L-histidine degradation I: 3, 3
- metacyc:L-histidine degradation III: 3, 3
- metacyc:L-histidine degradation VI: 3, 3
- metacyc:(R)- and (S)-3-hydroxybutanoate biosynthesis (engineered): 3, 5
- metacyc:2-methylpropene degradation: 3, 5
- metacyc:isoprene biosynthesis II (engineered): 3, 4
- metacyc:methyl tert-butyl ether degradation: 3, 5
- metacyc:mevalonate pathway I: 3, 4
- metacyc:mevalonate pathway II (archaea): 3, 4
- metacyc:mevalonate pathway III (archaea): 3, 4
- metacyc:L-lysine degradation X: 3, 1
- metacyc:NAD salvage pathway I: 3, 3
- metacyc:pyridine nucleotide cycling (plants): 3, 3
- metacyc:phosphopantothenate biosynthesis I: 3, 5
- metacyc:heme biosynthesis I (aerobic): 3, 3
- metacyc:heme biosynthesis II (anaerobic): 3, 3
- metacyc:superpathway of heme biosynthesis from uroporphyrinogen-III: 3, 3
- metacyc:L-lysine degradation II (L-pipecolate pathway): 3, 1